One subsystem of Brevundimonas-naejangsanensis (paromita98/RECONSTRUCTION-OF-GENOME-SCALE-METABOLIC-MODEL), a genome-scale metabolic model of Brevundimonas naejangsanensis: 14 reactions.

1. Palmitoyl-CoA hydrolase, EC 3.1.2.2
   H2O + Palmitoyl-CoA => H+ + CoA + Palmitate  (cytosol)
   KEGG R01274; MetaNetX MNXR99131

2. decanoyl-CoA hydrolase, EC 3.1.2.2
   H2O + Decanoyl-CoA => H+ + CoA + Decanoate  (cytosol)
   MetaNetX MNXR122908

3. lauroyl-CoA hydrolase, EC 3.1.2.2
   H2O + Lauroyl-CoA => H+ + CoA + ddca  (cytosol)
   MetaNetX MNXR122907

4. myristoyl-CoA hydrolase, EC 3.1.2.2
   H2O + Myristoyl-CoA => H+ + CoA + Myristic acid  (cytosol)
   MetaNetX MNXR122906

5. Stearoyl-CoA hydrolase, EC 3.1.2.2
   H2O + strcoa => H+ + CoA + ocdca  (cytosol)
   KEGG R08174; MetaNetX MNXR99133

6. Icosanoyl-CoA hydrolase, EC 3.1.2.2
   H2O + Icosanoyl-CoA => 2 H+ + CoA + Arachidic acid  (cytosol)
   KEGG R08175; MetaNetX MNXR111749

7. Oleoyl-CoA hydrolase, EC 3.1.2.2
   H2O + Oleoyl-CoA => H+ + CoA + Oleate  (cytosol)
   KEGG R08176; MetaNetX MNXR111750

8. Linoleoyl-CoA hydrolase, EC 3.1.2.2
   H2O + Linoleoyl-CoA => 2 H+ + CoA + Linoleate  (cytosol)
   KEGG R08177; MetaNetX MNXR99136

9. rxn11713, EC 3.1.2.2
   H2O + alpha-Linolenoyl-CoA => 2 H+ + CoA + Linolenate  (cytosol)
   KEGG R08178; MetaNetX MNXR99138

10. rxn11714, EC 3.1.2.2
   H2O + (5Z,8Z,11Z,14Z,17Z)-Icosapentaenoyl-CoA => 2 H+ + CoA + Eicosapentaenoic acid  (cytosol)
   KEGG R08179; MetaNetX MNXR111751

11. rxn11715, EC 3.1.2.2
   H2O + (4Z,7Z,10Z,13Z,16Z,19Z)-Docosahexaenoyl-CoA => 2 H+ + CoA + Docosahexaenoic acid  (cytosol)
   KEGG R08180; MetaNetX MNXR111752

12. rxn11716, EC 3.1.2.2
   H2O + gamma-Linolenoyl-CoA => 2 H+ + CoA + Gamolenic acid  (cytosol)
   KEGG R08181; MetaNetX MNXR111753

13. rxn11717, EC 3.1.2.2
   H2O + 8,11,14-Icosatrienoyl-CoA => 2 H+ + CoA + 8,11,14-Icosatrienoate  (cytosol)
   KEGG R08182; MetaNetX MNXR111754

14. rxn11718, EC 3.1.2.2
   H2O + Arachidonyl-CoA => 2 H+ + CoA + Arachidonate  (cytosol)
   KEGG R08183; MetaNetX MNXR111755

Subsystem: oleate biosynthesis II (animals and fungi)